Fructose and mannose metabolism in Enterococcus faecalis SF1592
Subsystem of AGORA2 Enterococcus faecalis SF1592, a genome-scale metabolic model of Enterococcus faecalis SF1592, version 2.01. It holds 11 reactions and 9 genes.

reaction | equation | compartment | EC | gene rule | PMID
FBA2: D-Fructose 1-Phosphate D-Glyceraldehyde-3-Phosphate-Lyase | D-Fructose 1-phosphate <=> Dihydroxyacetone phosphate + D-Glyceraldehyde | cytosol | 4.1.2.13 | UCY_RS10165 | -
RMPA: Rhamnulose-1-phosphate aldolase | L-Rhamnulose 1-phosphate <=> Dihydroxyacetone phosphate + (S)-lactaldehyde | cytosol | 4.1.2.19 | UCY_RS06685 | -
HEX4: Hexokinase (D-Mannose:ATP) | ATP + D-Mannose => ADP + H+ + D-Mannose 6-phosphate | cytosol | 2.7.1.1, 2.7.1.7 | - | -
MAN6PI: Mannose-6-Phosphate Isomerase | D-Mannose 6-phosphate <=> D-Fructose 6-phosphate | cytosol | 5.3.1.8 | UCY_RS16305 | -
M1PD: mannitol-1-phosphate 5-dehydrogenase | D-Mannitol 1-phosphate + NAD+ <=> D-Fructose 6-phosphate + H+ + NADH | cytosol | 1.1.1.17 | UCY_RS06580 | -
SBTPD: sorbitol-6-phosphate dehydrogenase | NAD+ + D-Sorbitol 6-phosphate <=> D-Fructose 6-phosphate + H+ + NADH | cytosol | 1.1.1.140 | UCY_RS04190 | -
PMANM: Phosphomannomutase | D-Mannose 1-phosphate <=> D-Mannose 6-phosphate | cytosol | 5.4.2.8 | UCY_RS15680 | -
RMI: L-rhamnose isomerase | L-Rhamnose <=> L-Rhamnulose | cytosol | 5.3.1.14 | UCY_RS06680 | -
RMK: rhamnulokinase | ATP + L-Rhamnulose => ADP + H+ + L-Rhamnulose 1-phosphate | cytosol | 2.7.1.5 | UCY_RS06675 | -
XYLI2: xylose isomerase | D-glucose <=> D-Fructose | cytosol | 5.3.1.5 | UCY_RS07180 | -
HEX7: Hexokinase (D-Fructose:ATP) | ATP + D-Fructose => ADP + D-Fructose 6-phosphate + H+ | cytosol | 2.7.1.1, 2.7.1.4 | - | -

Genes: UCY_RS10165, UCY_RS06580, UCY_RS16305, UCY_RS15680, UCY_RS06680, UCY_RS06675, UCY_RS06685, UCY_RS04190, UCY_RS07180